One subsystem of AGORA2 Cutibacterium acnes HL043PA1, a genome-scale metabolic model of Cutibacterium acnes HL043PA1, version 2.01: 72 reactions and 47 genes.

1. 2,3-Cyclic UMP 3-nucleotidohydrolase, EC 3.1.4.16
   2,3-cyclic UMP(1-) + H2O => 3-UMP(2-) + H+  (cytosol)
   Genes: HMPREF9570_RS02265

2. 2,3-Cyclic CMP 3-nucleotidohydrolase, EC 3.1.4.16
   2,3-Cyclic CMP + H2O => 3-cmp + H+  (cytosol)
   Genes: HMPREF9570_RS02265

3. 2,3-Cyclic AMP 3-nucleotidohydrolase, EC 3.1.4.16
   2,3-Cyclic AMP + H2O => 3-AMP(2-) + H+  (cytosol)
   Genes: HMPREF9570_RS02265

4. 2,3-Cyclic GMP 3-nucleotidohydrolase, EC 3.1.4.16
   2,3-Cyclic GMP + H2O => 3-GMP + H+  (cytosol)
   Genes: HMPREF9570_RS02265

5. Adenylate Kinase, EC 2.7.4.3
   AMP + ATP <=> 2 ADP  (cytosol)
   Genes: 765072.3.2011_17.peg

6. Adentylate Kinase (GTP), EC 2.7.4.10, 2.7.4.4
   AMP + GTP <=> ADP + GDP  (cytosol)
   Genes: 765072.3.2011_17.peg

7. Adenylate Cyclase, EC 4.6.1.1
   ATP => 3,5-cyclic AMP(1-) + Diphosphate  (cytosol)
   Genes: HMPREF9570_RS04380 or HMPREF9570_RS04380

8. ADPribose Diphosphatase, EC 3.6.1.13
   ADPribose + H2O => AMP + 2 H+ + alpha-D-Ribose 5-phosphate  (cytosol)
   Genes: WP_002516495.1 or HMPREF9570_RS00060

9. Adenylosuccinate Synthase, EC 6.3.4.4
   L-aspartate + GTP + IMP => N6-(1,2-Dicarboxyethyl)-AMP + GDP + 2 H+ + phosphate  (cytosol)
   Genes: 765072.3.10.peg

10. 3, 5-Bisphosphate Nucleotidase, EC 3.1.3.7, 3.1.3.97
   H2O + adenosine 3,5-bismonophosphate(4-) => AMP + phosphate  (cytosol)

11. ATPcytidine 5-Phosphotransferase, EC 2.7.1.213, 2.7.1.48
   ATP + Cytidine => ADP + CMP + H+  (cytosol)
   Genes: WP_002515978.1

12. cytidine kinase (GTP), EC 2.7.1.213, 2.7.1.48
   Cytidine + GTP => CMP + GDP + H+  (cytosol)
   Genes: WP_002515978.1

13. Cytidylate Kinase (CMP), EC 2.7.4.14, 2.7.4.25
   ATP + CMP <=> ADP + CDP  (cytosol)
   Genes: WP_002516760.1 or HMPREF9570_RS06585

14. adenylate kinase (CTP)
   AMP + CTP <=> ADP + CDP  (cytosol)
   Genes: 765072.3.2011_17.peg

15. Nucleoside-Diphosphate Kinase (ATP:CDP), EC 2.7.4.6
   ATP + CDP <=> ADP + CTP  (cytosol)
   Genes: HMPREF9570_RS08425 or WP_002515614.1

16. ribonucleoside-triphosphate reductase (CTP), EC 1.17.4.2
   CTP + Reduced thioredoxin => dCTP + H2O + Oxidized thioredoxin  (cytosol)
   Genes: HMPREF9570_RS10865

17. adenylate kinase (dCTP)
   AMP + dCTP <=> ADP + dCDP  (cytosol)
   Genes: 765072.3.2011_17.peg

18. Cytidylate Kinase (dCMP), EC 2.7.4.13, 2.7.4.14, 2.7.4.25
   ATP + dCMP <=> ADP + dCDP  (cytosol)
   Genes: HMPREF9570_RS06585 or WP_002516760.1

19. Nucleoside-Diphosphate Kinase (ATP:dCDP), EC 2.7.4.6
   ATP + dCDP <=> ADP + dCTP  (cytosol)
   Genes: HMPREF9570_RS08425 or WP_002515614.1

20. Ribonucleoside-Diphosphate Reductase (CDP), EC 1.17.4.1
   CDP + Reduced thioredoxin => dCDP + H2O + Oxidized thioredoxin  (cytosol)
   Genes: HMPREF9570_RS10940 or HMPREF9570_RS10945

21. Deoxyguanylate Kinase (dGMP:ATP), EC 2.7.4.12, 2.7.4.13, 2.7.4.8
   ATP + dGMP <=> ADP + dGDP  (cytosol)
   Genes: (HMPREF9570_RS06680 or WP_002516820.1) or (WP_002516820.1 or HMPREF9570_RS06680)

22. adenylate kinase (dGTP)
   AMP + dGTP <=> ADP + dGDP  (cytosol)
   Genes: 765072.3.2011_17.peg

23. Nucleoside-Diphosphate Kinase (ATP:dGDP), EC 2.7.4.6
   ATP + dGDP <=> ADP + dGTP  (cytosol)
   Genes: HMPREF9570_RS08425 or WP_002515614.1

24. Nucleoside triphosphate tripolyhydrolase, EC 3.1.5.1
   dGTP + H2O => Deoxyguanosine + triphosphate(5-)  (cytosol)
   Genes: WP_002520457.1

25. adenylate kinase (Inorganic triphosphate), EC 2.7.4.3
   AMP + triphosphate(5-) <=> ADP + Diphosphate  (cytosol)
   Genes: WP_002515951.1 or HMPREF9570_RS02100

26. Deoxyuridine Kinase (ATP:Deoxyuridine), EC 2.7.1.145, 2.7.1.21
   ATP + Deoxyuridine => ADP + dUMP + H+  (cytosol)
   Genes: HMPREF9570_RS07390 or WP_002518996.1

27. Thymidylate Synthase, EC 2.1.1.45
   dUMP + 5,10-Methylenetetrahydrofolate => 7,8-Dihydrofolate + dTMP  (cytosol)
   Genes: 765072.3.2181_20.peg

28. DTMP Kinase, EC 2.7.4.12, 2.7.4.13, 2.7.4.9
   ATP + dTMP => ADP + dTDP  (cytosol)
   Genes: HMPREF9570_RS04635 or WP_002517149.1

29. adenylate kinase (dTTP)
   AMP + dTTP <=> ADP + dTDP  (cytosol)
   Genes: 765072.3.2011_17.peg

30. Nucleoside-Diphosphate Kinase (ATP:dTDP), EC 2.7.4.6
   ATP + dTDP <=> ADP + dTTP  (cytosol)
   Genes: HMPREF9570_RS08425 or WP_002515614.1

31. ATP:dUMP Phosphotransferase, EC 3.2.1.18
   ATP + dUMP <=> ADP + dUDP  (cytosol)
   Genes: (HMPREF9570_RS06680 or WP_002516820.1) or WP_002517149.1

32. adenylate kinase (dUTP)
   AMP + dUTP <=> ADP + dUDP  (cytosol)
   Genes: 765072.3.2011_17.peg

33. Nucleoside-Diphosphate Kinase (ATP:dUDP), EC 2.7.4.6
   ATP + dUDP <=> ADP + dUTP  (cytosol)
   Genes: HMPREF9570_RS08425 or WP_002515614.1

34. Deoxyuridine Phosphorylase, EC 2.4.2.1, 2.4.2.2, 2.4.2.3, 2.4.2.4
   Deoxyuridine + phosphate <=> 2-Deoxy-D-ribose 1-phosphate + uracil  (cytosol)
   Genes: HMPREF9570_RS01595 or WP_002519602.1

35. IMP Dehydrogenase, EC 1.1.1.205
   H2O + IMP + NAD+ => H+ + NADH + Xanthosine 5-phosphate  (cytosol)
   Genes: 765072.3.2083_19.peg

36. GMP Synthase, EC 6.3.5.2
   ATP + L-glutamine + H2O + Xanthosine 5-phosphate => AMP + L-glutamate + GMP + 2 H+ + Diphosphate  (cytosol)
   Genes: 765072.3.2078_17.peg or 765072.3.2079_18.peg or 765072.3.2205_17.peg

37. Guanylate Kinase (GMP:ATP), EC 2.7.4.8
   ATP + GMP <=> ADP + GDP  (cytosol)
   Genes: (HMPREF9570_RS06680 or WP_002516820.1) or (HMPREF9570_RS06680 or WP_002516820.1)

38. guanylate kinase (GMPdATP), EC 2.7.4.8
   dATP + GMP <=> dADP + GDP  (cytosol)
   Genes: WP_002516820.1 or HMPREF9570_RS06680

39. adenylate kinase (dATP)
   AMP + dATP <=> ADP + dADP  (cytosol)
   Genes: 765072.3.2011_17.peg

40. Nucleoside-Diphosphate Kinase (ATP:dADP), EC 2.7.4.6
   ATP + dADP <=> ADP + dATP  (cytosol)
   Genes: HMPREF9570_RS08425 or WP_002515614.1

41. ATP:AMP Phosphotransferase Ec:2.7.4.11
   ATP + dAMP(2-) <=> ADP + dADP  (cytosol)
   Genes: WP_002515951.1 or HMPREF9570_RS02100

42. 5-Nucleotidase (GMP), EC 3.1.3.5
   GMP + H2O => Guanosine + phosphate  (cytosol)
   Genes: HMPREF9570_RS11055 or HMPREF9570_RS11065 or HMPREF9570_RS11060

43. Guanosine ribohydrolase, EC 3.2.2.1
   Guanosine + H2O => Guanine + D-ribose  (cytosol)
   Genes: HMPREF9570_RS11155 or WP_002519490.1

44. Guanosine Aminohydrolase, EC 3.5.4.15
   Guanosine + H2O + H+ <=> Ammonium + xanthosine  (cytosol)
   Genes: HMPREF9570_RS06995 or WP_002520514.1

45. Purine-Nucleoside Phosphorylase (Xanthosine), EC 2.4.2.-, 2.4.2.1
   phosphate + xanthosine <=> alpha-D-Ribose 1-phosphate + Xanthine  (cytosol)
   Genes: HMPREF9570_RS01595 or WP_002519602.1

46. Purine-Nucleoside Phosphorylase (Adenosine), EC 2.4.2.1
   Adenosine + phosphate <=> Adenine + alpha-D-Ribose 1-phosphate  (cytosol)
   Genes: HMPREF9570_RS01595 or WP_002519602.1

47. Xanthosine hydrolase, EC 3.2.2.8
   H2O + xanthosine => D-ribose + Xanthine  (cytosol)
   Genes: WP_002519490.1 or HMPREF9570_RS11155

48. 5-Nucleotidase (XMP), EC 3.1.3.5
   H2O + Xanthosine 5-phosphate => phosphate + xanthosine  (cytosol)
   Genes: HMPREF9570_RS11065 or HMPREF9570_RS11055 or HMPREF9570_RS11060

49. Inosine hydrolase, EC 3.2.2.8
   H2O + Inosine => Hypoxanthine + D-ribose  (cytosol)
   Genes: HMPREF9570_RS11155 or WP_002519490.1

50. Nucleoside-Diphosphate Kinase (ATP:GDP), EC 2.7.4.6
   ATP + GDP <=> ADP + GTP  (cytosol)
   Genes: HMPREF9570_RS08425 or WP_002515614.1

51. Nucleoside-Diphosphate Kinase (ATP:DIDP), EC 2.7.4.6
   ATP + dIDP <=> ADP + dITP(4-)  (cytosol)
   Genes: WP_002515614.1

52. Nucleoside-Diphosphate Kinase (ATP:UDP), EC 2.7.4.6
   ATP + UDP <=> ADP + UTP  (cytosol)
   Genes: 765072.3.673_16.peg

53. CTP Synthase (NH3), EC 6.3.4.2
   ATP + Ammonium + UTP => ADP + CTP + 2 H+ + phosphate  (cytosol)
   Genes: HMPREF9570_RS00055 or (WP_002516335.1 or HMPREF9570_RS10530)

54. UTPcytidine 5-phosphotransferase, EC 2.7.1.48
   Cytidine + UTP => CMP + H+ + UDP  (cytosol)
   Genes: WP_002515978.1

55. ribonucleoside-triphosphate reductase (UTP), EC 1.17.4.2
   Reduced thioredoxin + UTP => dUTP + H2O + Oxidized thioredoxin  (cytosol)
   Genes: HMPREF9570_RS10865

56. Uridine triphosphate:AMP phosphotransferase, EC 2.7.4.10
   AMP + UTP <=> ADP + UDP  (cytosol)
   Genes: 765072.3.2011_17.peg

57. ATP:nucleoside-phosphate phosphotransferase
   ATP + Nucleoside phosphate <=> ADP + Nucleoside diphosphate  (cytosol)
   Genes: HMPREF9570_RS06680 or WP_002516820.1

58. 5-Nucleotidase (dAMP), EC 3.1.3.5, 3.1.3.89
   dAMP(2-) + H2O => 2-deoxyadenosine + phosphate  (cytosol)
   Genes: HMPREF9570_RS11065 or HMPREF9570_RS11055 or HMPREF9570_RS11060

59. Deoxyadenosine Deaminase, EC 3.5.4.4
   2-deoxyadenosine + H2O + H+ => Deoxyinosine + Ammonium  (cytosol)
   Genes: WP_002519568.1 or HMPREF9570_RS06125

60. 5-Nucleotidase (AMP), EC 3.1.3.5
   AMP + H2O => Adenosine + phosphate  (cytosol)
   Genes: HMPREF9570_RS11065 or HMPREF9570_RS11055 or HMPREF9570_RS11060

61. Adenosine Kinase, EC 2.7.1.20, 2.7.1.74
   Adenosine + ATP => ADP + AMP + H+  (cytosol)
   Genes: HMPREF9570_RS08580 or WP_002519108.1

62. 5-Nucleotidase (dGMP), EC 3.1.3.5, 3.1.3.89
   dGMP + H2O => Deoxyguanosine + phosphate  (cytosol)
   Genes: HMPREF9570_RS11060 or HMPREF9570_RS11065 or HMPREF9570_RS11055

63. Ribonucleoside-Diphosphate Reductase (ADP), EC 1.17.4.1
   ADP + Reduced thioredoxin => dADP + H2O + Oxidized thioredoxin  (cytosol)
   Genes: HMPREF9570_RS10940 or HMPREF9570_RS10945

64. Ribonucleoside-Diphosphate Reductase (GDP), EC 1.17.4.1
   GDP + Reduced thioredoxin => dGDP + H2O + Oxidized thioredoxin  (cytosol)
   Genes: HMPREF9570_RS10940 or HMPREF9570_RS10945

65. Ribonucleoside-Diphosphate Reductase (UDP), EC 1.17.4.1
   Reduced thioredoxin + UDP => dUDP + H2O + Oxidized thioredoxin  (cytosol)
   Genes: HMPREF9570_RS10940 or HMPREF9570_RS10945

66. ribonucleoside-triphosphate reductase (ATP), EC 1.17.4.2
   ATP + Reduced thioredoxin => dATP + H2O + Oxidized thioredoxin  (cytosol)
   Genes: HMPREF9570_RS10865

67. ribonucleoside-triphosphate reductase (GTP), EC 1.17.4.2
   GTP + Reduced thioredoxin => dGTP + H2O + Oxidized thioredoxin  (cytosol)
   Genes: HMPREF9570_RS10865

68. Sulfate Adenylyltransferase, EC 2.7.7.4
   ATP + H+ + sulfate => 5-adenylyl sulfate(2-) + Diphosphate  (cytosol)
   Genes: 765072.3.1200_4.peg or 765072.3.1202_11.peg

69. Thymidine Kinase (ATP:Thymidine), EC 2.7.1.145, 2.7.1.21
   ATP + Thymidine => ADP + dTMP + H+  (cytosol)
   Genes: WP_002518996.1 or HMPREF9570_RS07390

70. UMP Kinase, EC 2.7.4.14, 2.7.4.22, 2.7.4.4
   ATP + UMP <=> ADP + UDP  (cytosol)
   Genes: (HMPREF9570_RS02100 or WP_002515951.1) or (HMPREF9570_RS06680 or WP_002516820.1)

71. ITPcytidine 5-phosphotransferase, EC 2.7.4.14
   Cytidine + ITP(3-) => CMP + H+ + IDP(3-)  (cytosol)
   Genes: HMPREF9570_RS06585 or WP_002516760.1

72. Nucleoside-Diphosphate Kinase (ATP:IDP), EC 2.7.4.6
   ATP + IDP(3-) <=> ADP + ITP(3-)  (cytosol)
   Genes: HMPREF9570_RS08425 or WP_002515614.1

Genes: HMPREF9570_RS02265, 765072.3.2011_17.peg, WP_002515951.1, HMPREF9570_RS02100, HMPREF9570_RS04380, HMPREF9570_RS08580, WP_002519108.1, WP_002516495.1, HMPREF9570_RS00060, 765072.3.10.peg, HMPREF9570_RS00055, WP_002516335.1, HMPREF9570_RS10530, WP_002515978.1, HMPREF9570_RS06585, WP_002516760.1, WP_002519568.1, HMPREF9570_RS06125, HMPREF9570_RS06680, WP_002516820.1, HMPREF9570_RS04635, WP_002517149.1, HMPREF9570_RS07390, WP_002518996.1, HMPREF9570_RS01595, WP_002519602.1, 765072.3.2078_17.peg, 765072.3.2079_18.peg, 765072.3.2205_17.peg, HMPREF9570_RS11155, WP_002519490.1, 765072.3.2083_19.peg, HMPREF9570_RS08425, WP_002515614.1, 765072.3.673_16.peg, HMPREF9570_RS11065, HMPREF9570_RS11055, HMPREF9570_RS11060, WP_002520457.1, HMPREF9570_RS10940, HMPREF9570_RS10945, HMPREF9570_RS10865, 765072.3.1200_4.peg, 765072.3.1202_11.peg, 765072.3.2181_20.peg, HMPREF9570_RS06995, WP_002520514.1

Subsystem: Nucleotide interconversion